Aromatic Compounds Degradation, B Ketoadipate pathway in Meiothermus silvanus DSM 9946
Subsystem of EMBL GEMs Meiothermus silvanus DSM 9946, a genome-scale metabolic model of Meiothermus silvanus DSM 9946. It holds 5 reactions and 4 genes.
The model file names no subsystems; reactions are grouped by the subsystem or pathway that their identifiers have in BiGG, VMH, KEGG or MetaCyc, so a group may be only a fragment of its pathway.

reaction | equation | compartment | EC | gene rule | PMID
Dehydroshikimate dehydratase | 3-Dehydroshikimate => H2O + 3,4-Dihydroxybenzoate | cytosol | 4.2.1.118 | WP_013157172.1 | -
Protocatechuate 3 4 dioxygenase | O2 + 3,4-Dihydroxybenzoate => 2 H+ + Cis,cis-Butadiene-1,2,4-tricarboxylate | cytosol | 1.13.11.3 | - | -
MUCCY kt | H+ + Cis,cis-Butadiene-1,2,4-tricarboxylate => 4-Carboxymuconolactone | cytosol | 5.5.1.2 | - | -
4CMLCL kt | H+ + 4-Carboxymuconolactone => CO2 + 5-Oxo-4,5-dihydrofuran-2-acetate | cytosol | 4.1.1.44 | WP_013157555.1 | -
3-oxoadipate enol-lactone hydrolase | H2O + 5-Oxo-4,5-dihydrofuran-2-acetate => H+ + 3-Oxoadipate | cytosol | 3.1.1.24 | WP_013158731.1 or WP_013159040.1 | -